One subsystem of AGORA2 Escherichia coli FDA517, a genome-scale metabolic model of Escherichia coli FDA517, version 2.01: 30 reactions and 34 genes.

1. 3-deoxy-D-manno-octulosonic-acid 8-phosphate synthease, reversible, EC 2.5.1.55
   D-Arabinose 5-phosphate + H2O + Phosphoenolpyruvate <-> 3-Deoxy-D-manno-octulosonate 8-phosphate + phosphate  (cytosol)
   Genes: ECFDA517_RS10195
   MetaNetX MNXR3176

2. 3-deoxy-manno-octulosonate-8-phosphatase, EC 3.1.3.45
   H2O + 3-Deoxy-D-manno-octulosonate 8-phosphate -> 3-Deoxy-D-manno-2-octulosonate + phosphate  (cytosol)
   Genes: ECFDA517_RS22900
   MetaNetX MNXR3175

3. 3-deoxy-manno-octulosonate cytidylyltransferase, EC 2.7.7.38
   CTP + 3-Deoxy-D-manno-2-octulosonate -> CMP-3-deoxy-D-manno-octulosonate + Diphosphate  (cytosol)
   Genes: (WP_000011613.1 or ECFDA517_RS06695) or (ECFDA517_RS01790 or ECFDA517_RS11640 or WP_000890958.1 or WP_000922446.1)
   MetaNetX MNXR69298

4. 3-deoxy-D-manno-octulosonic acid transferase, EC 2.4.99.13
   CMP-3-deoxy-D-manno-octulosonate + KDO-lipid IV(A) <-> CMP + H+ + KDO(2)-lipid IV(A)  (cytosol)
   MetaNetX MNXR3620

5. Endotoxin Synthesis (lauroyl transferase), EC 2.3.1.-
   Dodecanoyl-ACP (n-C12:0ACP) + KDO(2)-lipid IV(A) -> acyl carrier protein + KDO(2)-lipid IV(A) with laurate  (cytosol)
   Genes: ECFDA517_RS08635 or WP_001356617.1 or ECFDA517_RS00275 or ECFDA517_RS14495 or ECFDA517_RS18375
   MetaNetX MNXR37169

6. Endotoxin Synthesis (myristoyl transferase), EC 2.3.1.-
   KDO(2)-lipid IV(A) with laurate + Myristoyl-ACP (n-C14:0ACP) -> acyl carrier protein + KDO(2)-lipid (A)  (cytosol)
   MetaNetX MNXR26675

7. heptosyltransferase I (LPS core synthesis), EC 2.4.1.-
   ADP-L-glycero-D-manno-heptose + KDO(2)-lipid (A) -> ADP + H+ + heptosyl-kdo2-lipidA  (cytosol)
   Genes: ECFDA517_RS25165
   MetaNetX MNXR2941

8. heptosyltransferase II (LPS core synthesis), EC 2.4.1.-
   ADP-L-glycero-D-manno-heptose + heptosyl-kdo2-lipidA -> ADP + H+ + heptosyl-heptosyl-kdo2-lipidA  (cytosol)
   Genes: ECFDA517_RS25160
   MetaNetX MNXR2942

9. LPS heptose kinase I (LPS core synthesis), EC 2.7.1.166
   ATP + heptosyl-heptosyl-kdo2-lipidA -> ADP + H+ + phospho-heptosyl-heptosyl-kdo2-lipidA  (cytosol)
   Genes: ECFDA517_RS25195
   MetaNetX MNXR69227

10. heptosyltransferase III (LPS core synthesis), EC 2.4.1.-
   ADP-L-glycero-D-manno-heptose + phospho-heptosyl-heptosyl-kdo2-lipidA -> ADP + H+ + heptosyl-phospho-heptosyl-heptosyl-kdo2-lipidA  (cytosol)
   Genes: ECFDA517_RS25205
   MetaNetX MNXR83108

11. LPS heptose kinase II (LPS core synthesis), EC 2.7.1.167
   ATP + heptosyl-phospho-heptosyl-heptosyl-kdo2-lipidA -> ADP + H+ + phospho-heptosyl-phospho-heptosyl-heptosyl-kdo2-lipidA  (cytosol)
   Genes: ECFDA517_RS25185
   MetaNetX MNXR69228

12. 3-deoxy-D-manno-octulosonic acid transferase III (LPS core biosynthesis), EC 2.4.99.12
   CMP-3-deoxy-D-manno-octulosonate + phospho-heptosyl-phospho-heptosyl-heptosyl-kdo2-lipidA -> CMP + H+ + kdo-phospho-heptosyl-phospho-heptosyl-heptosyl-kdo2-lipidA  (cytosol)
   MetaNetX MNXR69478

13. rhamnosyltransferase I (LPS core biosynthesis), EC 2.4.1.-
   dTDP-L-rhamnose + kdo-phospho-heptosyl-phospho-heptosyl-heptosyl-kdo2-lipidA -> dTDP + H+ + inner core oligosaccharide lipid A (E coli)  (cytosol)
   MetaNetX MNXR94267

14. glucosyltransferase I (LPS core synthesis), EC 2.4.1.-
   inner core oligosaccharide lipid A (E coli) + UDPglucose -> glucosyl-inner core oligosaccharide lipid A + H+ + UDP  (cytosol)
   Genes: ECFDA517_RS25200
   MetaNetX MNXR94192

15. galactosyltransferase I (LPS core synthesis), EC 2.4.1.-
   glucosyl-inner core oligosaccharide lipid A + UDPglucose -> galactosyl-glucosyl-inner core oligosaccharide lipid A + H+ + UDP  (cytosol)
   MetaNetX MNXR69104

16. glucosyltransferase II (LPS core synthesis), EC 2.4.1.-
   galactosyl-glucosyl-inner core oligosaccharide lipid A + UDPglucose -> glucosyl-galactosyl-glucosyl-inner core oligosaccharide lipid A + H+ + UDP  (cytosol)
   Genes: ECFDA517_RS25190
   MetaNetX MNXR69158

17. glucosyltransferase III (LPS core synthesis), EC 2.4.1.-
   glucosyl-galactosyl-glucosyl-inner core oligosaccharide lipid A + UDPglucose -> glucosyl-glucosyl-galactosyl-glucosyl-inner core oligosaccharide lipid A + H+ + UDP  (cytosol)
   MetaNetX MNXR69159

18. heptosyltransferase IV (LPS core synthesis), EC 2.4.1.56
   ADP-L-glycero-D-manno-heptose + glucosyl-glucosyl-galactosyl-glucosyl-inner core oligosaccharide lipid A -> ADP + core oligosaccharide lipid A + H+  (cytosol)
   Genes: ECFDA517_RS25175
   MetaNetX MNXR83109

19. 3-deoxy-D-manno-octulosonic acid transferase, EC 2.4.99.12
   CMP-3-deoxy-D-manno-octulosonate + 2,3,23-Tetrakis(beta-hydroxymyristoyl)-D-glucosaminyl-1,6-beta-D-glucosamine 1,4-bisphosphate -> CMP + H+ + KDO-lipid IV(A)  (cytosol)
   MetaNetX MNXR3619

20. sedoheptulose 7-phosphate isomerase (reversible), EC 5.3.1.-
   Sedoheptulose 7-phosphate <-> D-Glycero-D-manno-heptose 7-phosphate  (cytosol)
   MetaNetX MNXR19002

21. D-glycero-D-manno-heptose 7-phosphate kinase, EC 2.7.1.167, 2.7.7.70
   ATP + D-Glycero-D-manno-heptose 7-phosphate -> ADP + D-Glycero-D-manno-heptose 1,7-bisphosphate + H+  (cytosol)
   MetaNetX MNXR58824

22. D-glycero-D-manno-heptose 1,7-bisphosphate phosphatase, EC 3.1.3.82, 3.1.3.83
   D-Glycero-D-manno-heptose 1,7-bisphosphate + H2O -> D-Glycero-D-manno-heptose 1-phosphate + phosphate  (cytosol)
   Genes: ECFDA517_RS01920 or WP_001302045.1
   MetaNetX MNXR2786

23. D-glycero-D-manno-hepose 1-phosphate adenyltransferase, EC 2.7.1.167, 2.7.7.70
   ATP + D-Glycero-D-manno-heptose 1-phosphate + H+ -> ADP-D-glycero-D-manno-heptose + Diphosphate  (cytosol)
   MetaNetX MNXR74523

24. ADP-D-glycero-D-manno-heptose epimerase, EC 5.1.3.20
   ADP-D-glycero-D-manno-heptose -> ADP-L-glycero-D-manno-heptose  (cytosol)
   Genes: ECFDA517_RS25155 or (WP_001301833.1 or WP_010917885.1)
   MetaNetX MNXR74422

25. dTDP-4-dehydrorhamnose reductase, reversible, EC 1.1.1.133
   dTDP-4-dehydro-6-deoxy-L-mannose(2-) + H+ + NADPH <-> dTDP-L-rhamnose + NADP+  (cytosol)
   MetaNetX MNXR69950

26. UDP-3-O-acetylglucosamine deacetylase, EC 3.5.1.108
   H2O + UDP-3-O-(3-hydroxytetradecanoyl)-N-acetylglucosamine -> Acetate + UDP-3-O-(3-hydroxytetradecanoyl)-D-glucosamine  (cytosol)
   Genes: WP_000595482.1 or ECFDA517_RS01400
   MetaNetX MNXR56025

27. UDP-3-O-(3-hydroxymyristoyl)glucosamine acyltransferase, EC 2.3.1.191
   (R)-3-Hydroxytetradecanoyl-[acyl-carrier protein] + UDP-3-O-(3-hydroxytetradecanoyl)-D-glucosamine -> acyl carrier protein + H+ + UDP-2,3-bis(3-hydroxytetradecanoyl)glucosamine  (cytosol)
   Genes: ECFDA517_RS01810
   MetaNetX MNXR38093

28. Lipid A disaccaride synthase, EC 2.4.1.182
   2,3-Bis(3-hydroxytetradecanoyl)-beta-D-glucosaminyl 1-phosphate + UDP-2,3-bis(3-hydroxytetradecanoyl)glucosamine -> H+ + Lipid A Disaccharide + UDP  (cytosol)
   Genes: ECFDA517_RS01825 or WP_000139661.1
   MetaNetX MNXR55674

29. Tetraacyldisaccharide 4kinase, EC 2.7.1.130
   ATP + Lipid A Disaccharide -> ADP + H+ + 2,3,23-Tetrakis(beta-hydroxymyristoyl)-D-glucosaminyl-1,6-beta-D-glucosamine 1,4-bisphosphate  (cytosol)
   Genes: ECFDA517_RS06680 or WP_000570541.1
   MetaNetX MNXR5010

30. UDP-sugar hydrolase, EC 3.6.1.45
   H2O + UDP-2,3-bis(3-hydroxytetradecanoyl)glucosamine -> 2 H+ + 2,3-Bis(3-hydroxytetradecanoyl)-beta-D-glucosaminyl 1-phosphate + UMP  (cytosol)
   Genes: ECFDA517_RS04270
   MetaNetX MNXR5314

Genes: ECFDA517_RS25155, WP_001301833.1, WP_010917885.1, ECFDA517_RS08635, WP_001356617.1, ECFDA517_RS00275, ECFDA517_RS14495, ECFDA517_RS18375, ECFDA517_RS25200, ECFDA517_RS25190, ECFDA517_RS01920, WP_001302045.1, ECFDA517_RS25195, ECFDA517_RS25185, ECFDA517_RS25165, ECFDA517_RS25160, ECFDA517_RS25205, ECFDA517_RS25175, WP_000011613.1, ECFDA517_RS06695, ECFDA517_RS01790, ECFDA517_RS11640, WP_000890958.1, WP_000922446.1, ECFDA517_RS22900, ECFDA517_RS10195, ECFDA517_RS01825, WP_000139661.1, ECFDA517_RS06680, WP_000570541.1, ECFDA517_RS01810, WP_000595482.1, ECFDA517_RS01400, ECFDA517_RS04270

Subsystem: Lipopolysaccharide biosynthesis